UDP-N-acetyl-alpha-D-mannosaminouronate biosynthesis in an organism or community that the file does not name
Subsystem of BU (cumbof/muODE), a genome-scale metabolic model of an organism or community that the file does not name. It holds 4 reactions and 4 genes.

1. UDP-N-acetyl-D-glucosamine 2-epimerase (rxn00292_c0), EC 5.1.3.14
   H2O + UDP-N-acetylglucosamine => UDP + N-Acetyl-D-mannosamine  (cytosol)

2. UDP-N-acetyl-D-glucosamine 2-epimerase (rxn00297_c0), EC 5.1.3.14
   UDP-N-acetylglucosamine <=> UDP-N-acetyl-D-mannosamine  (cytosol)
   Genes: CP102263_1_1834 or CP102263_1_2438

3. N-acetyl-D-mannosamine N-acetylmannosaminohydrolase (rxn01953_c0), EC 5.1.3.14
   H2O + UDP-N-acetyl-D-mannosamine => UDP + N-Acetyl-D-mannosamine  (cytosol)
   Genes: CP102263_1_1834 or CP102263_1_2438

4. UDP-N-acetyl-D-mannosamine:NAD+ 1-oxidoreductase (rxn02377_c0), EC 1.1.1.336
   H2O + 2 NAD + UDP-N-acetyl-D-mannosamine <=> 3 H+ + 2 NADH + UDP-N-acetyl-D-mannosaminouronate  (cytosol)
   Genes: CP102263_1_1821 or CP102263_1_2439

Genes: CP102263_1_1834, CP102263_1_2438, CP102263_1_1821, CP102263_1_2439